One subsystem of AGORA2 Helicobacter pylori F16, a genome-scale metabolic model of Helicobacter pylori F16, version 2.01: 24 reactions and 33 genes.
Reactions are grouped by the subsystem they have in other AGORA2 strains.

reaction | equation | compartment | EC | gene rule | PMID
1-Pyrroline-4-hydroxy-2-carboxylate aminohydrolase (decyclizing) | 1-Pyrroline-4-hydroxy-2-carboxylate + Water + proton <-> 2,5-Dioxopentanoate + Ammonium | cytoplasm | 3.5.4.22 | HPF16_RS07205 | -
5-deoxyadenosine nuclosidase | 5-Deoxyadenosine + Water -> 5-deoxyribose + Adenine | cytoplasm | - | - | -
N-acetylornithine carbamoyltransferase | N(2)-acetyl-L-ornithine + Carbamoyl phosphate -> N-Acetyl-L-citrulline + hydrogenphosphate | cytoplasm | 2.1.3.9 | WP_001177256.1 or HPF16_RS01880 | -
Adenosylmethionine Decarboxylase | S-Adenosyl-L-methionine + proton -> S-Adenosylmethioninamine + Carbon dioxide | cytoplasm | 4.1.1.50 | - | -
amidase | 4-Guanidinobutanamide + Water -> 4-Guanidinobutanoate + Ammonium | cytoplasm | 3.5.1.4 | HPF16_RS01560 | -
L-Arginine:glycine amidinotransferase | 4-Aminobutanoate + L-arginine <-> 4-Guanidinobutanoate + Ornithine | cytoplasm | - | WP_001155148.1 or HPF16_RS07150 | -
ornithine transaminase | 2-Oxoglutarate + Ornithine -> L-Glutamate 5-semialdehyde + L-glutamate | cytoplasm | 2.6.1.13 | - | -
amidase | Water + 2-Phenylacetamide -> Ammonium + phenylacetate | cytoplasm | 3.5.1.4 | HPF16_RS01560 | -
amidase | Acetamide + Water -> Acetate + Ammonium | cytoplasm | 3.5.1.4 | HPF16_RS01560 | -
amidase | Acrylamide + Water -> acrylate + Ammonium | cytoplasm | 3.5.1.4 | HPF16_RS01560 | -
arginine decarboxylase | L-arginine + proton -> agmatinium(2+) + Carbon dioxide | cytoplasm | 4.1.1.19 | speA or HPF16_RS04965 | -
Agmantine deiminase | agmatinium(2+) + Water -> N-Carbamoylputrescine + Ammonium | cytoplasm | 3.5.3.12 | WP_000827238.1 or HPF16_RS06545 or HPF16_RS00320 | -
Creatinine iminohydrolase | creatinine + Water + proton <-> N-Methylhydantoin + Ammonium | cytoplasm | - | WP_000825035.1 or HPF16_RS02845 or HPF16_RS02835 | -
L-Erythro-4-Hydroxyglutamate:2-Oxoglutarate Aminotransferase | 2-Oxoglutarate + erythro-4-hydroxy-L-glutamate(1-) -> 4-hydroxy-2-oxoglutarate(2-) + L-glutamate | cytoplasm | 2.6.1.1 | HPF16_RS03440 or WP_000122468.1 | -
2-dehydro-3-deoxy-phosphogluconate aldolase | 4-hydroxy-2-oxoglutarate(2-) <-> glyoxylate + Pyruvate | cytoplasm | 4.1.2.14 | (HPF16_RS05310 and HPF16_RS05310) or HPF16_RS05310 | -
gamma-glutamyl-gamma aminobutyric acid dehydrogenase | gamma-glutamyl-gamma-butyraldehyde + Water + Nicotinamide adenine dinucleotide phosphate <-> gamma-glutamyl-gamma aminobutyric acid + 2 proton + Nicotinamide adenine dinucleotide phosphate - reduced | cytoplasm | 1.2.1.- | WP_000860936.1 or HPF16_RS05755 | -
Gamma-glutamyl-gamma aminobutyric acid dehydrogenase, NAD | gamma-glutamyl-gamma-butyraldehyde + Water + Nicotinamide adenine dinucleotide <-> gamma-glutamyl-gamma aminobutyric acid + 2 proton + Nicotinamide adenine dinucleotide - reduced | cytoplasm | 1.2.1.- | WP_000860936.1 or HPF16_RS05755 | -
Glutathionylspermidine synthetase | ATP + Reduced glutathione + Spermidine -> ADP + Glutathionylspermidine + proton + hydrogenphosphate | cytoplasm | 6.3.1.8 | WP_001197202.1 | -
methylthioadenosine nucleosidase | 5-Methylthioadenosine + Water -> 5-Methylthio-D-ribose + Adenine | cytoplasm | 3.2.2.16 | - | -
L-ProlineNADP+ 5-oxidoreductase | Nicotinamide adenine dinucleotide phosphate + L-proline <-> 1-Pyrroline-5-carboxylate + 2 proton + Nicotinamide adenine dinucleotide phosphate - reduced | cytoplasm | 1.5.1.2 | HPF16_RS05600 or WP_000404531.1 | -
L-ProlineNAD+ 5-Oxidoreductase | Nicotinamide adenine dinucleotide + L-proline -> 1-Pyrroline-5-carboxylate + 2 proton + Nicotinamide adenine dinucleotide - reduced | cytoplasm | 1.5.1.2, 1.5.99.8 | WP_000404531.1 or HPF16_RS05600 | -
Proline Dehydrogenase | Flavin adenine dinucleotide oxidized + L-proline -> 1-Pyrroline-5-carboxylate + Flavin adenine dinucleotide reduced + proton | cytoplasm | 1.5.-.-, 1.5.99.8 | HPF16_RS00340 | -
Proline dehydrogenase (trans-4-Hydroxy-L-proline) | trans-4-hydroxy-L-proline + Flavin adenine dinucleotide oxidized <-> L-1-Pyrroline-3-hydroxy-5-carboxylate + Flavin adenine dinucleotide reduced + proton | cytoplasm | 1.5.99.8 | HPF16_RS00340 | -
urease | Water + 2 proton + Urea -> Carbon dioxide + 2 Ammonium | cytoplasm | 3.5.1.5 | (HPF16_RS00445 and HPF16_RS00450 and HPF16_RS00450) or ((WP_000583018.1 or HPF16_RS00435) and HPF16_RS00420 and (WP_041200599.1 or HPF16_RS00430) and (HPF16_RS00425 or ureG)) or HPF16_RS03065 | -

Subsystem: Arginine and proline metabolism